One carbon pool by folate in Evansella cellulosilytica DSM 2522
Subsystem of KBase model GCF_000177235.2, a genome-scale metabolic model of Evansella cellulosilytica DSM 2522. It holds 8 reactions and 5 genes.
The model file names no subsystems; reactions are grouped by the subsystem or pathway that their identifiers have in BiGG, VMH, KEGG or MetaCyc, so a group may be only a fragment of its pathway.

reaction | equation | compartment | EC | gene rule | PMID
5-methyltetrahydrofolate:NADP+ oxidoreductase | NADP + 5-Methyltetrahydrofolate <-> NADPH + H+ + 5-10-Methylenetetrahydrofolate | cytosol | 1.5.1.20 | BCELL_RS16510 | -
5,10-methylenetetrahydrofolate:NADP+ oxidoreductase | NADP + 5-10-Methylenetetrahydrofolate <-> NADPH + 5-10-Methenyltetrahydrofolate | cytosol | 1.5.1.5 | BCELL_RS08630 | -
5,10-Methenyltetrahydrofolate 5-hydrolase(decyclizing) | H2O + 5-10-Methenyltetrahydrofolate <-> H+ + 10-Formyltetrahydrofolate | cytosol | 3.5.4.9 | BCELL_RS09230 or BCELL_RS08630 | -
Formate:tetrahydrofolate ligase (ADP-forming) | ATP + Formate + Tetrahydrofolate <-> ADP + Phosphate + 10-Formyltetrahydrofolate | cytosol | 6.3.4.3 | BCELL_RS09230 | -
5-methyltetrahydrofolate:NAD+ oxidoreductase | NAD + 5-Methyltetrahydrofolate <-> NADH + H+ + 5-10-Methylenetetrahydrofolate | cytosol | 1.5.1.20 | BCELL_RS16510 | -
5-Formyltetrahydrofolate cyclo-ligase (ADP-forming) | ATP + 5-Formyltetrahydrofolate -> ADP + Phosphate + 5-10-Methenyltetrahydrofolate | cytosol | 6.3.3.2 | BCELL_RS08345 | -
5,6,7,8-Tetrahydrofolate:NADP+ oxidoreductase | NADP + Tetrahydrofolate <-> NADPH + H+ + Dihydrofolate | cytosol | 1.5.1.3 | BCELL_RS16995 | -
Dihydrofolate:NADP+ oxidoreductase | NADP + Dihydrofolate <-> NADPH + H+ + Folate | cytosol | 1.5.1.3 | BCELL_RS16995 | -